One subsystem of bin79.mdl (vicru93/Community-scale-metabolic-modelling-in-AD), a genome-scale metabolic model of an organism or community that the file does not name: 4 reactions and 1 gene.
The model file names no subsystems; reactions are grouped by the subsystem or pathway that their identifiers have in BiGG, VMH, KEGG or MetaCyc, so a group may be only a fragment of its pathway.

1. GTP 7,8-8,9-dihydrolase, EC 3.5.4.16
   H2O + GTP -> Formate + H+ + 7,8-Dihydroneopterin 3'-triphosphate  (cytosol)
   Genes: bin79.fa_assembly.RAST.CDS.170
   Rhea 17476; KEGG R00424; MetaNetX MNXR100453

2. 1,4-dihydroxy-2-naphthoate octaprenyltransferase, EC 2.5.1.74
   1-4-Dihydroxy-2-naphthoate + Farnesylfarnesylgeraniol -> 2-Demethylmenaquinol 8 + CO2 + PPi  (cytosol)
   Rhea 30100; MetaNetX MNXR97408

3. 5-demethylubiquinone-8 methyltransferase, EC 2.1.1.64
   2-Octaprenyl-3-methyl-5-hydroxy-6-methoxy-1,4-benzoquinol + S-Adenosyl-L-methionine -> S-Adenosyl-homocysteine + H+ + Ubiquinol-8  (cytosol)
   MetaNetX MNXR97527

4. 2-Octaprenyl-6-methoxy-benzoquinol methylase, EC 2.1.1.201
   S-Adenosyl-L-methionine + 2-Octaprenyl-6-methoxy-1,4-benzoquinol -> S-Adenosyl-homocysteine + H+ + 2-Octaprenyl3-methyl-6-methoxy- 1,4-benzoquinol  (cytosol)
   MetaNetX MNXR115030

Subsystem: superpathway of chorismate metabolism